One subsystem of CLasIshi_M15 (cristalzucsd/Liberibacter), a genome-scale metabolic model of an organism or community that the file does not name: 5 reactions and 5 genes.

reaction | equation | compartment | EC | gene rule | PMID
5-aminopentanoate:2-oxoglutarate aminotransferase | 2-Oxoglutarate + 5-Aminopentanoate ⇌ L-Glutamate + 5-Oxopentanoate | unknownCompartment1 | 2.6.1.48 | VBICanLib130745_0345 | -
L-lysine transport via ABC system (periplasm) | ATP + H2O + L-Lysine → H+ + ADP + Phosphate + L-Lysine | unknownCompartment1 | 3.6.3.21 | VBICanLib130745_0889 | -
Ornithine transport via ABC system (periplasm) | ATP + H2O + Ornithine → H+ + ADP + Phosphate + Ornithine | unknownCompartment1 | 3.6.3.21 | VBICanLib130745_0058 | -
2 Oxoadipatelipoamde 2 oxidoreductase decarboxylating and acceptor succinylating | H+ + 2 Oxoadipate + Lipoamide → CO2 + S-Glutaryldihydrolipoamide | unknownCompartment1 | 1.2.4.2 | VBICanLib130745_1001 | -
Glutaryl CoAdihydrolipoamide S succinyltransferase | CoA + S-Glutaryldihydrolipoamide → Dihydrolipoamide + Glutaryl-CoA mitochondria | unknownCompartment1 | 2.3.1.61 | VBICanLib130745_1000 | -

Genes: VBICanLib130745_0345, VBICanLib130745_1000, VBICanLib130745_0889, VBICanLib130745_0058, VBICanLib130745_1001

Subsystem: Lysine Metabolism